Lactobacillus plantarum strain FBR6 (Tjmoutinho/Lactobacillus): Folate biosynthesis
Organism: Lactiplantibacillus plantarum
10 reactions and 8 genes.
The model file names no subsystems; reactions are grouped by the subsystem or pathway that their identifiers have in BiGG, VMH, KEGG or MetaCyc, so a group may be only a fragment of its pathway.

1. 2-amino-4-hydroxy-6-(D-erythro-1,2,3-trihydroxypropyl)-7,8-dihydropteridine glycolaldehyde-lyase, EC 4.1.2.25
   Dihydroneopterin ⇌ Glycolaldehyde + 6-hydroxymethyl dihydropterin  (cytosol)
   Genes: 1590_._198_._peg_._786

2. ATP:2-amino-4-hydroxy-6-hydroxymethyl-7,8-dihydropteridine 6'-pyrophosphotransferase, EC 2.7.6.3
   ATP + 6-hydroxymethyl dihydropterin ⇌ AMP + H+ + 2-Amino-4-hydroxy-6-hydroxymethyl-7-8-dihydropteridinediphosphate  (cytosol)
   Genes: 1590_._198_._peg_._785

3. 2-amino-4-hydroxy-6-hydroxymethyl-7,8-dihydropteridine-diphosphate:4-aminobenzoate 2-amino-4-hydroxydihydropteridine-6-methenyltransferase, EC 2.5.1.15
   ABEE + 2-Amino-4-hydroxy-6-hydroxymethyl-7-8-dihydropteridinediphosphate → PPi + H+ + Dihydropteroate  (cytosol)
   Genes: 1590_._198_._peg_._781 or 1590_._198_._peg_._44

4. 2-amino-4-hydroxy-6-hydroxymethyl-7,8-dihydropteridine:4-aminobenzoate 2-amino-4-hydroxydihydropteridine-6-methenyltransferase, EC 2.5.1.15
   ABEE + 6-hydroxymethyl dihydropterin ⇌ H2O + Dihydropteroate  (cytosol)
   Genes: 1590_._198_._peg_._781 or 1590_._198_._peg_._44

5. 7,8-dihydropteroate:L-glutamate ligase (ADP-forming), EC 6.3.2.12, 6.3.2.17
   ATP + L-Glutamate + Dihydropteroate → ADP + Phosphate + H+ + Dihydrofolate  (cytosol)
   Genes: (1590_._198_._peg_._783 or 1590_._198_._peg_._803) and (1590_._198_._peg_._783 or 1590_._198_._peg_._803)

6. GTP 8,9-hydrolase, EC 3.5.4.16
   H2O + GTP → Formamidopyrimidine nucleoside triphosphate  (cytosol)
   Genes: 1590_._198_._peg_._784 or 1590_._198_._peg_._1639

7. formamidopyrimidine nucleoside triphosphate amidohydrolase, EC 3.5.4.16
   H2O + Formamidopyrimidine nucleoside triphosphate ⇌ Formate + H+ + 2,5-Diaminopyrimidine nucleoside triphosphate  (cytosol)
   Genes: 1590_._198_._peg_._784 or 1590_._198_._peg_._1639

8. 2,5-Diaminopyrimidine nucleoside triphosphate mutase, EC 3.5.4.16
   2,5-Diaminopyrimidine nucleoside triphosphate ⇌ 2,5-Diamino-6-(5'-triphosphoryl-3',4'-trihydroxy-2'-oxopentyl)- amino-4-oxopyrimidine  (cytosol)
   Genes: 1590_._198_._peg_._784 or 1590_._198_._peg_._1639

9. 2-Amino-4-hydroxy-6-(erythro-1,2,3-trihydroxypropyl) dihydropteridine triphosphate hydrolase, EC 3.5.4.16
   2,5-Diamino-6-(5'-triphosphoryl-3',4'-trihydroxy-2'-oxopentyl)- amino-4-oxopyrimidine → H2O + 7,8-Dihydroneopterin 3'-triphosphate  (cytosol)
   Genes: 1590_._198_._peg_._784 or 1590_._198_._peg_._1639

10. Tetrahydrofolate:L-glutamate gamma-ligase (ADP-forming), EC 6.3.2.17
   ATP + L-Glutamate + Tetrahydrofolate → ADP + Phosphate + H+ + THF-L-glutamate  (cytosol)
   Genes: (1590_._198_._peg_._783 or 1590_._198_._peg_._803) and (1590_._198_._peg_._783 or 1590_._198_._peg_._803)

Genes: 1590_._198_._peg_._781, 1590_._198_._peg_._44, 1590_._198_._peg_._786, 1590_._198_._peg_._784, 1590_._198_._peg_._1639, 1590_._198_._peg_._785, 1590_._198_._peg_._783, 1590_._198_._peg_._803